Glutamate metabolism in Arabidopsis thaliana
Subsystem of manualGapfilling (sysbiolux/ISB705MetabolicNetworkModeling), a genome-scale metabolic model of Arabidopsis thaliana. It holds 9 reactions and 11 genes.

1. glutamate dehydrogenase, putative, mitochondrial (R00243_m)
   H2O_m + L-Glutamate_m + NAD+ <-> 2-Oxoglutarate_m + H+_m + NADH + NH3_m  (unknownCompartment5)
   Genes: AT1G51720
   Note: GENE_LIST: AT1G51720
Gene Name:
Enzyme Name: glutamate dehydrogenase, putative, mitochondrial
EC: 1.4.1.2 1.4.1.4

2. succinate-semialdehyde dehydrogenase (SSADH1) (R00713_c)
   H2O_c + NAD+ + Succinate semialdehyde <-> H+_c + NADH + Succinate_c  (unknownCompartment3)
   Note: GENE_LIST:
Gene Name:
Enzyme Name: succinate-semialdehyde dehydrogenase (SSADH1)
EC: 1.2.1.24

3. glutamate dehydrogenase, putative (R00243_c)
   H2O_c + L-Glutamate_c + NAD+ <-> 2-Oxoglutarate_c + H+_c + NADH + NH3_c  (unknownCompartment3)
   Genes: GDH3 or GDH2 or GDH1
   Note: GENE_LIST: AT3G03910 AT5G07440 AT5G18170
Gene Name:
Enzyme Name: glutamate dehydrogenase, putative
EC: 1.4.1.2 1.4.1.3

4. glucosamine--fructose-6-phosphate aminotransferase [isomerizing], putative / hexosephosphate aminotransferase, putative / glucosamine-6-phosphate synthase, putative / D-fructose-6-phosphate amidotransferase, putative / GLCN6P synthase, putative (R00768_c)
   D-Fructose 6-phosphate + L-Glutamine_c <-> D-Glucosamine 6-phosphate + L-Glutamate_c  (unknownCompartment3)
   Note: GENE_LIST:
Gene Name:
Enzyme Name: glucosamine--fructose-6-phosphate aminotransferase [isomerizing], putative / hexosephosphate aminotransferase, putative / glucosamine-6-phosphate synthase, putative / D-fructose-6-phosphate amidotransferase, putative / GLCN6P synthase, putative
EC: 2.6.1.16

5. GCN5-related N-acetyltransferase (GNAT) family (R02058_c)
   Acetyl-CoA + D-Glucosamine 6-phosphate <-> CoA_c + N-Acetyl-D-glucosamine 6-phosphate  (unknownCompartment3)
   Genes: GNA1
   Note: GENE_LIST: AT5G15770
Gene Name:
Enzyme Name: GCN5-related N-acetyltransferase (GNAT) family
EC: 2.3.1.4

6. glutamate decarboxylase 2 (GAD 2) (R00261_c)
   L-Glutamate_c -> 4-Aminobutanoate + CO2_c  (unknownCompartment3)
   Genes: GAD3 or ADC1 or GAD5 or ADC2 or GAD
   Note: GENE_LIST: AT2G02000 AT2G16500 AT3G17760 AT4G34710 AT5G17330
Gene Name:
Enzyme Name: arginine decarboxylase 1 (SPE1) (ARGDC) glutamate decarboxylase 2 (GAD 2)
EC: 4.1.1.15 4.1.1.19

7. glutamate-tRNA ligase (glutamyl-tRNA synthetase) (GluRS), putative (R05578_c)
   ATP_c + L-Glutamate_c + tRNA(Glu)_c -> AMP_c + L-Glutamyl-tRNA(Glu)_c + Pyrophosphate_c  (unknownCompartment3)
   Note: GENE_LIST:
Gene Name:
Enzyme Name: glutamate-tRNA ligase (glutamyl-tRNA synthetase) (GluRS), putative
EC: 6.1.1.24

8. glutamate-tRNA ligase (glutamyl-tRNA synthetase) (GluRS), putative (R03651N_m)
   ATP_m + L-Glutamate_m + tRNA(Gln) -> AMP_m + L-Glutamyl-tRNA(Gln) + Pyrophosphate_m  (unknownCompartment5)
   Note: GENE_LIST:
Gene Name:
Enzyme Name: glutamate-tRNA ligase (glutamyl-tRNA synthetase) (GluRS), putative
EC: 6.1.1.24

9. glutamine-tRNA ligase, putative / glutaminyl-tRNA synthetase, putative / GlnRS, putative (R03652N_c)
   ATP_c + L-Glutamine_c + tRNA(Gln)_c -> AMP_c + Glutaminyl-tRNA(Gln)_c + Pyrophosphate_c  (unknownCompartment3)
   Genes: OVA9
   Note: GENE_LIST: AT1G25350
Gene Name:
Enzyme Name: glutamine-tRNA ligase, putative / glutaminyl-tRNA synthetase, putative / GlnRS, putative
EC: 6.1.1.18